AGORA2 Prevotella copri ERR1022397: Transport, periplasmatic
Organism: Prevotella copri ERR1022397
205 reactions.
Reactions are grouped by the subsystem they have in other AGORA2 strains.

- (S)-propane-1,2-diol [extracellular] <-> (S)-propane-1,2-diol [periplasm]. (S)-propane-1,2-diol diffusion extracellular to periplasm, no gene assigned.
- (S)-propane-1,2-diol [periplasm] <-> (S)-propane-1,2-diol [cytoplasm]. S-Propane-1,2-diol facilitated transport, periplasmatic, no gene assigned.
- meso-2,6-Diaminoheptanedioate [extracellular] <-> meso-2,6-Diaminoheptanedioate [periplasm]. meso-2,6-Diaminoheptanedioate diffusion extracellular to periplasm, no gene assigned.
- meso-2,6-Diaminoheptanedioate [periplasm] + H+ [periplasm] <-> meso-2,6-Diaminoheptanedioate [cytoplasm] + H+ [cytoplasm]. meso-2,6-Diaminoheptanedioate transport via proton symport, reversible, periplasmatic, no gene assigned.
- 4-Aminobenzoate [extracellular] <-> 4-Aminobenzoate [periplasm]. 4-Aminobenzoate diffusion extracellular to periplasm, no gene assigned.
- 4-Aminobenzoate [periplasm] + H+ [periplasm] -> 4-Aminobenzoate [cytoplasm] + H+ [cytoplasm]. 4-aminobenzoic acid transport via proton symport, periplasmatic, no gene assigned.
- Acetate [extracellular] <-> Acetate [periplasm]. acetate diffusion extracellular to periplasm, no gene assigned.
- Acetate [periplasm] <-> Acetate [cytoplasm]. acetate transporter, periplasmatic, no gene assigned.
- Adenine [extracellular] <-> Adenine [periplasm]. Adenine diffusion extracellular to periplasm, no gene assigned.
- Adenine [periplasm] + H+ [periplasm] -> Adenine [cytoplasm] + H+ [cytoplasm]. adenine transport in via proton symport, periplasmatic, no gene assigned.
- Adenosine [extracellular] <-> Adenosine [periplasm]. Adenosine diffusion extracellular to periplasm, no gene assigned.
- Adenosine [periplasm] + H+ [periplasm] <-> Adenosine [cytoplasm] + H+ [cytoplasm]. Adenosine Transport Cnt3, periplasmatic, no gene assigned.
- Adenosylcobalamin [extracellular] <-> Adenosylcobalamin [periplasm]. Adenosylcobalamin diffusion extracellular to periplasm, no gene assigned.
- Adenosylcobalamin [periplasm] + ATP [cytoplasm] + H2O [cytoplasm] -> Adenosylcobalamin [cytoplasm] + ADP [cytoplasm] + H+ [cytoplasm] + phosphate [cytoplasm]. Adenosylcobalamin transport via ABC system, periplasmatic, no gene assigned.
- L-alanine [extracellular] <-> L-alanine [periplasm]. L-alanine diffusion extracellular to periplasm, no gene assigned.
- L-alanine [periplasm] + H+ [periplasm] <-> L-alanine [cytoplasm] + H+ [cytoplasm]. L-Alanine Reversible Transport via Proton Symport, periplasmatic, no gene assigned.
- Arabinotriose [extracellular] <-> Arabinotriose [periplasm]. Arabinotriose diffusion extracellular to periplasm, no gene assigned.
- L-arabinose [extracellular] <-> L-arabinose [periplasm]. L-arabinose diffusion extracellular to periplasm, no gene assigned.
- L-arabinose [periplasm] + ATP [cytoplasm] + H2O [cytoplasm] -> ADP [cytoplasm] + L-arabinose [cytoplasm] + H+ [cytoplasm] + phosphate [cytoplasm]. L-arabinose transport via ABC system, periplasmatic (EC 3.6.3.17), no gene assigned.
- L-arginine [extracellular] <-> L-arginine [periplasm]. L-arginine diffusion extracellular to periplasm, no gene assigned.
- L-arginine [periplasm] + H+ [periplasm] -> L-arginine [cytoplasm] + H+ [cytoplasm]. L arginine transport in via proton symport, periplasmatic, no gene assigned.
- L-asparagine [extracellular] <-> L-asparagine [periplasm]. L-asparagine diffusion extracellular to periplasm, no gene assigned.
- L-asparagine [periplasm] + H+ [periplasm] <-> L-asparagine [cytoplasm] + H+ [cytoplasm]. L-asparagine reversible transport via proton symport, periplasmatic, no gene assigned.
- L-aspartate [extracellular] <-> L-aspartate [periplasm]. L-aspartate diffusion extracellular to periplasm, no gene assigned.
- L-aspartate [periplasm] + H+ [periplasm] <-> L-aspartate [cytoplasm] + H+ [cytoplasm]. L-aspartate reversible transport via proton symport, periplasmatic, no gene assigned.
- Biotin [extracellular] <-> Biotin [periplasm]. Biotin diffusion extracellular to periplasm, no gene assigned.
- ATP [cytoplasm] + Biotin [periplasm] + H2O [cytoplasm] -> ADP [cytoplasm] + Biotin [cytoplasm] + H+ [cytoplasm] + phosphate [cytoplasm]. Biotin transport via ABC system, periplasmatic, no gene assigned.
- calcium(2+) [extracellular] <-> calcium(2+) [periplasm]. calcium(2+) diffusion extracellular to periplasm (EC 3.6.3.8), no gene assigned.
- calcium(2+) [periplasm] + H+ [cytoplasm] -> calcium(2+) [cytoplasm] + H+ [periplasm]. Calcium transport via proton antiport, irreversible, periplasmatic, no gene assigned.
- Cob(I)alamin [extracellular] <-> Cob(I)alamin [periplasm]. Cob(I)alamin diffusion extracellular to periplasm, no gene assigned.
- ATP [cytoplasm] + Cob(I)alamin [periplasm] + H2O [cytoplasm] -> ADP [cytoplasm] + Cob(I)alamin [cytoplasm] + H+ [cytoplasm] + phosphate [cytoplasm]. Cob(1)alamin transport via ABC system, periplasmatic (EC 3.6.3.33), no gene assigned.
- Cob(II)alamin [extracellular] <-> Cob(II)alamin [periplasm]. Cob(II)alamin diffusion extracellular to periplasm, no gene assigned.
- ATP [cytoplasm] + Cob(II)alamin [periplasm] + H2O [cytoplasm] -> ADP [cytoplasm] + Cob(II)alamin [cytoplasm] + H+ [cytoplasm] + phosphate [cytoplasm]. Cob(II)alamin transport via ABC system, periplasmatic, no gene assigned.
- ATP [cytoplasm] + Cadmium [cytoplasm] + H2O [cytoplasm] -> ADP [cytoplasm] + Cadmium [periplasm] + H+ [cytoplasm] + phosphate [cytoplasm]. cadmium transport out via ABC system, periplasmatic, no gene assigned.
- Cadmium [extracellular] <-> Cadmium [periplasm]. Cadmium diffusion extracellular to periplasm, no gene assigned.
- cellobiose [extracellular] <-> cellobiose [periplasm]. cellobiose diffusion extracellular to periplasm, no gene assigned.
- ATP [cytoplasm] + cellobiose [periplasm] + H2O [cytoplasm] -> ADP [cytoplasm] + cellobiose [cytoplasm] + H+ [cytoplasm] + phosphate [cytoplasm]. Cellobiose transport via ATP transporter, periplasmatic, no gene assigned.
- Chloride [extracellular] <-> Chloride [periplasm]. Chloride diffusion extracellular to periplasm, no gene assigned.
- Chloride [periplasm] <-> Chloride [cytoplasm]. Major Facilitator(MFS) TCDB:2.A.1.14.6, periplasmatic, no gene assigned.
- CO2 [extracellular] <-> CO2 [periplasm]. carbon dioxide diffusion extracellular to periplasm, no gene assigned.
- CO2 [periplasm] <-> CO2 [cytoplasm]. CO2 Transporter via Diffusion, periplasmatic, no gene assigned.
- Co2+ [extracellular] <-> Co2+ [periplasm]. Co2+ diffusion extracellular to periplasm, no gene assigned.
- Co2+ [cytoplasm] <-> Co2+ [periplasm]. cobalt transport in/out via permease (no H+), periplasmatic, no gene assigned.
- chromate [cytoplasm] + H+ [periplasm] <-> chromate [periplasm] + H+ [cytoplasm]. chromate transport out via proton antiport, periplasmatic, no gene assigned.
- chromate [extracellular] <-> chromate [periplasm]. chromate diffusion extracellular to periplasm, no gene assigned.
- Cu2+ [extracellular] <-> Cu2+ [periplasm]. Cu2+ diffusion extracellular to periplasm, no gene assigned.
- ATP [cytoplasm] + Cu2+ [periplasm] + H2O [cytoplasm] -> ADP [cytoplasm] + Cu2+ [cytoplasm] + H+ [cytoplasm] + phosphate [cytoplasm]. Copper transport via ABC system, periplasmatic, no gene assigned.
- ATP [cytoplasm] + Cu2+ [cytoplasm] + H2O [cytoplasm] -> ADP [cytoplasm] + Cu2+ [periplasm] + H+ [cytoplasm] + phosphate [cytoplasm]. Copper export via ATPase, periplasmatic, no gene assigned.
- L-cysteine [extracellular] <-> L-cysteine [periplasm]. L-cysteine diffusion extracellular to periplasm, no gene assigned.
- L-cysteine [periplasm] + H+ [periplasm] <-> L-cysteine [cytoplasm] + H+ [cytoplasm]. L-cysteine reversible transport via proton symport, periplasmatic, no gene assigned.
- Cytidine [extracellular] <-> Cytidine [periplasm]. Cytidine diffusion extracellular to periplasm, no gene assigned.
- Cytidine [periplasm] + H+ [periplasm] <-> Cytidine [cytoplasm] + H+ [cytoplasm]. Cytidine Transport in via Proton Symport, Reversible, periplasmatic, no gene assigned.
- 2-deoxyadenosine [extracellular] <-> 2-deoxyadenosine [periplasm]. 2-deoxyadenosine diffusion extracellular to periplasm, no gene assigned.
- 2-deoxyadenosine [periplasm] + H+ [periplasm] <-> 2-deoxyadenosine [cytoplasm] + H+ [cytoplasm]. deoxyadenosine transport in via proton symport reversible, periplasmatic, no gene assigned.
- Deoxycytidine [extracellular] <-> Deoxycytidine [periplasm]. Deoxycytidine diffusion extracellular to periplasm, no gene assigned.
- Deoxycytidine [periplasm] + H+ [periplasm] <-> Deoxycytidine [cytoplasm] + H+ [cytoplasm]. deoxycytidine transport in via proton symport reversible, periplasmatic, no gene assigned.
- Deoxyguanosine [extracellular] <-> Deoxyguanosine [periplasm]. Deoxyguanosine diffusion extracellular to periplasm, no gene assigned.
- Deoxyguanosine [periplasm] + H+ [periplasm] -> Deoxyguanosine [cytoplasm] + H+ [cytoplasm]. deoxyguanosine transport in via proton symport, periplasmatic, no gene assigned.
- Deoxyinosine [extracellular] <-> Deoxyinosine [periplasm]. Deoxyinosine diffusion extracellular to periplasm, no gene assigned.
- Deoxyinosine [periplasm] + H+ [periplasm] -> Deoxyinosine [cytoplasm] + H+ [cytoplasm]. deoxyinosine transport in via proton symport, periplasmatic, no gene assigned.
- Deoxyuridine [extracellular] <-> Deoxyuridine [periplasm]. Deoxyuridine diffusion extracellular to periplasm, no gene assigned.
- Deoxyuridine [periplasm] + H+ [periplasm] -> Deoxyuridine [cytoplasm] + H+ [cytoplasm]. deoxyuridine transport in via proton symport, periplasmatic, no gene assigned.
- Fe2+ [extracellular] <-> Fe2+ [periplasm]. Fe2+ diffusion extracellular to periplasm, no gene assigned.
- ATP [cytoplasm] + Fe2+ [periplasm] + H2O [cytoplasm] -> ADP [cytoplasm] + Fe2+ [cytoplasm] + H+ [cytoplasm] + phosphate [cytoplasm]. iron (II) transport via ABC system, periplasmatic, no gene assigned.
- Fe3+ [extracellular] <-> Fe3+ [periplasm]. Fe3+ diffusion extracellular to periplasm, no gene assigned.
- ATP [cytoplasm] + Fe3+ [periplasm] + H2O [cytoplasm] -> ADP [cytoplasm] + Fe3+ [cytoplasm] + H+ [cytoplasm] + phosphate [cytoplasm]. iron (III) transport via ABC system, periplasmatic (EC 3.6.3.30), no gene assigned.
- Folate [extracellular] <-> Folate [periplasm]. Folate diffusion extracellular to periplasm, no gene assigned.
- ATP [cytoplasm] + Folate [periplasm] + H2O [cytoplasm] -> ADP [cytoplasm] + Folate [cytoplasm] + H+ [cytoplasm] + phosphate [cytoplasm]. Folate transport via ECF transporter, periplasmatic, no gene assigned.
- Formate [extracellular] <-> Formate [periplasm]. Formate diffusion extracellular to periplasm, no gene assigned.
- Formate [periplasm] <-> Formate [cytoplasm]. formate transport via diffusion, periplasmatic, no gene assigned.
- Fumarate [extracellular] <-> Fumarate [periplasm]. Fumarate diffusion extracellular to periplasm, no gene assigned.
- Fumarate [periplasm] + H+ [periplasm] -> Fumarate [cytoplasm] + H+ [cytoplasm]. fumarate irreversible transport via symport, periplasmatic, no gene assigned.
- galactitol [extracellular] <-> galactitol [periplasm]. galactitol diffusion extracellular to periplasm, no gene assigned.
- galactitol [periplasm] + Phosphoenolpyruvate [cytoplasm] -> Galactitol 1-phosphate [cytoplasm] + Pyruvate [cytoplasm]. Galactitol transport via PEP:Pyr PTS, periplasmatic, no gene assigned.
- D-Galacturonate [cytoplasm] + H+ [cytoplasm] <-> D-Galacturonate [periplasm] + H+ [periplasm]. galacturonate transport in via proton symport, periplasmatic, no gene assigned.
- D-Galacturonate [extracellular] <-> D-Galacturonate [periplasm]. D-Galacturonate diffusion extracellular to periplasm, no gene assigned.
- D-glucuronate [extracellular] <-> D-glucuronate [periplasm]. D-glucuronate diffusion extracellular to periplasm, no gene assigned.
- D-glucuronate [periplasm] + H+ [periplasm] <-> D-glucuronate [cytoplasm] + H+ [cytoplasm]. glucuronate transport in via proton symport, periplasmatic, no gene assigned.
- D-glucose [extracellular] <-> D-glucose [periplasm]. D-glucose diffusion extracellular to periplasm, no gene assigned.
- ATP [cytoplasm] + D-glucose [periplasm] + H2O [cytoplasm] -> ADP [cytoplasm] + D-glucose [cytoplasm] + H+ [cytoplasm] + phosphate [cytoplasm]. D-glucose transport via ABC system, periplasmatic (EC 3.6.3.17), no gene assigned.
- L-glutamine [extracellular] <-> L-glutamine [periplasm]. L-glutamine diffusion extracellular to periplasm, no gene assigned.
- ATP [cytoplasm] + L-glutamine [periplasm] + H2O [cytoplasm] -> ADP [cytoplasm] + L-glutamine [cytoplasm] + H+ [cytoplasm] + phosphate [cytoplasm]. L-glutamine transport via ABC system, periplasmatic (EC 3.6.3.21), no gene assigned.
- L-glutamate [extracellular] <-> L-glutamate [periplasm]. L-glutamate diffusion extracellular to periplasm, no gene assigned.
- L-glutamate [periplasm] + H+ [periplasm] <-> L-glutamate [cytoplasm] + H+ [cytoplasm]. L-glutamate transport via proton symport, reversible, periplasmatic, no gene assigned.
- L-glutamate [periplasm] + Sodium [periplasm] -> L-glutamate [cytoplasm] + Sodium [cytoplasm]. Major Facilitator (Mfs) Tcdb:2.A.18.6.3, periplasmatic, no gene assigned.
- Glycerol [extracellular] <-> Glycerol [periplasm]. Glycerol diffusion extracellular to periplasm, no gene assigned.
- Glycerol [cytoplasm] <-> Glycerol [periplasm]. Glycerol Transport via Channel, periplasmatic, no gene assigned.
- Glycine [extracellular] <-> Glycine [periplasm]. Glycine diffusion extracellular to periplasm, no gene assigned.
- Glycine [periplasm] + H+ [periplasm] <-> Glycine [cytoplasm] + H+ [cytoplasm]. Glycine Reversible Transport via Proton Symport, periplasmatic, no gene assigned.
- Guanosine [extracellular] <-> Guanosine [periplasm]. Guanosine diffusion extracellular to periplasm, no gene assigned.
- Guanosine [periplasm] + H+ [periplasm] <-> Guanosine [cytoplasm] + H+ [cytoplasm]. Guanosine Transport in via Proton Symport Reversible, periplasmatic, no gene assigned.
- Guanine [extracellular] <-> Guanine [periplasm]. Guanine diffusion extracellular to periplasm, no gene assigned.
- Guanine [periplasm] + H+ [periplasm] -> Guanine [cytoplasm] + H+ [cytoplasm]. guanine transport in via proton symport, periplasmatic, no gene assigned.
- H2O [extracellular] <-> H2O [periplasm]. Water diffusion extracellular to periplasm, no gene assigned.
- H2O [periplasm] <-> H2O [cytoplasm]. H2O Transport via Diffusion, periplasmatic, no gene assigned.
- ATP [cytoplasm] + H2O [cytoplasm] + Hg2+ [cytoplasm] -> ADP [cytoplasm] + H+ [cytoplasm] + Hg2+ [periplasm] + phosphate [cytoplasm]. Mercury (Hg+2) ABC transporter, periplasmatic, no gene assigned.
- Hg2+ [extracellular] <-> Hg2+ [periplasm]. Hg2+ diffusion extracellular to periplasm, no gene assigned.
- L-histidine [extracellular] <-> L-histidine [periplasm]. L-histidine diffusion extracellular to periplasm, no gene assigned.
- H+ [periplasm] + L-histidine [periplasm] <-> H+ [cytoplasm] + L-histidine [cytoplasm]. L-histidine reversible transport via proton symport, periplasmatic, no gene assigned.
- Hypoxanthine [extracellular] <-> Hypoxanthine [periplasm]. Hypoxanthine diffusion extracellular to periplasm, no gene assigned.
- Hypoxanthine [periplasm] -> Hypoxanthine [cytoplasm]. Hypoxanthine transport irreversible, periplasmatic, no gene assigned.
- H+ [extracellular] <-> H+ [periplasm]. proton diffusion extracellular to periplasm, no gene assigned.
- L-isoleucine [extracellular] <-> L-isoleucine [periplasm]. L-isoleucine diffusion extracellular to periplasm, no gene assigned.
- H+ [periplasm] + L-isoleucine [periplasm] <-> H+ [cytoplasm] + L-isoleucine [cytoplasm]. L-isoleucine reversible transport via proton symport, periplasmatic, no gene assigned.
- Inosine [extracellular] <-> Inosine [periplasm]. Inosine diffusion extracellular to periplasm, no gene assigned.
- H+ [periplasm] + Inosine [periplasm] <-> H+ [cytoplasm] + Inosine [cytoplasm]. Inosine Transport in via Proton Symport, Reversible, periplasmatic, no gene assigned.
- potassium [extracellular] <-> potassium [periplasm]. potassium diffusion extracellular to periplasm, no gene assigned.
- potassium [periplasm] <-> potassium [cytoplasm]. potassium transport via uniport reversible (facilitated diffusion), periplasmatic, no gene assigned.
- H+ [periplasm] + potassium [cytoplasm] -> H+ [cytoplasm] + potassium [periplasm]. potassium proton antiporter irreversible, periplasmatic, no gene assigned.
- L-lactate [extracellular] <-> L-lactate [periplasm]. L-lactate diffusion extracellular to periplasm, no gene assigned.
- H+ [periplasm] + L-lactate [periplasm] <-> H+ [cytoplasm] + L-lactate [cytoplasm]. L-Lactate Reversible Transport via Proton Symport, periplasmatic, no gene assigned.
- Lactose [extracellular] <-> Lactose [periplasm]. Lactose diffusion extracellular to periplasm, no gene assigned.
- ATP [cytoplasm] + H2O [cytoplasm] + Lactose [periplasm] -> ADP [cytoplasm] + H+ [cytoplasm] + Lactose [cytoplasm] + phosphate [cytoplasm]. lactose transport via ABC system (import), periplasmatic, no gene assigned.
- L-leucine [extracellular] <-> L-leucine [periplasm]. L-leucine diffusion extracellular to periplasm, no gene assigned.
- H+ [periplasm] + L-leucine [periplasm] <-> H+ [cytoplasm] + L-leucine [cytoplasm]. L-leucine reversible transport via proton symport, periplasmatic, no gene assigned.
- L-lysine [extracellular] <-> L-lysine [periplasm]. L-lysine diffusion extracellular to periplasm, no gene assigned.
- H+ [periplasm] + L-lysine [cytoplasm] <-> H+ [cytoplasm] + L-lysine [periplasm]. L-lysine transport out via proton antiport reversible, periplasmatic, no gene assigned.
- Maltose [extracellular] <-> Maltose [periplasm]. Maltose diffusion extracellular to periplasm, no gene assigned.
- ATP [cytoplasm] + H2O [cytoplasm] + Maltose [periplasm] -> ADP [cytoplasm] + H+ [cytoplasm] + Maltose [cytoplasm] + phosphate [cytoplasm]. maltose transport via ABC system, periplasmatic (EC 3.6.3.19), no gene assigned.
- L-methionine [extracellular] <-> L-methionine [periplasm]. L-methionine diffusion extracellular to periplasm, no gene assigned.
- H+ [periplasm] + L-methionine [periplasm] <-> H+ [cytoplasm] + L-methionine [cytoplasm]. L-methionine reversible transport via proton symport, periplasmatic, no gene assigned.
- magnesium [extracellular] <-> magnesium [periplasm]. magnesium diffusion extracellular to periplasm, no gene assigned.
- ATP [cytoplasm] + H2O [cytoplasm] + magnesium [periplasm] -> ADP [cytoplasm] + H+ [cytoplasm] + magnesium [cytoplasm] + phosphate [cytoplasm]. magnesium transport via ABC system, periplasmatic, no gene assigned.
- Menaquinone 8 [cytoplasm] <-> Menaquinone 8 [periplasm]. Menaquinone Secretion/ Uptake (Menaquinone 8), periplasmatic, no gene assigned.
- Menaquinone 8 [extracellular] <-> Menaquinone 8 [periplasm]. Menaquinone 8 diffusion extracellular to periplasm, no gene assigned.
- Mn2+ [extracellular] <-> Mn2+ [periplasm]. Mn2+ diffusion extracellular to periplasm, no gene assigned.
- H+ [periplasm] + Mn2+ [periplasm] -> H+ [cytoplasm] + Mn2+ [cytoplasm]. manganese transport in via proton symport, periplasmatic, no gene assigned.
- Sodium [extracellular] <-> Sodium [periplasm]. Sodium diffusion extracellular to periplasm, no gene assigned.
- H+ [cytoplasm] + Nicotinate [cytoplasm] <-> H+ [periplasm] + Nicotinate [periplasm]. Nicotinic acid transport by proton symport reversible, periplasmatic, no gene assigned.
- Nicotinate [extracellular] <-> Nicotinate [periplasm]. Nicotinate diffusion extracellular to periplasm, no gene assigned.
- H+ [periplasm] + Sodium [cytoplasm] <-> H+ [cytoplasm] + Sodium [periplasm]. Sodium Proton Antiporter (H:Na Is 1:1), periplasmatic, no gene assigned.
- Ammonium [periplasm] <-> Ammonium [cytoplasm]. Transport of Ammonium ion, periplasmatic, no gene assigned.
- Ammonium [extracellular] <-> Ammonium [periplasm]. Ammonium diffusion extracellular to periplasm, no gene assigned.
- O2 [periplasm] -> O2 [cytoplasm]. O2 transport in via diffusion, periplasmatic, no gene assigned.
- O2 [extracellular] <-> O2 [periplasm]. O2 diffusion extracellular to periplasm, no gene assigned.
- octadecanoate (n-C18:0) [extracellular] <-> octadecanoate (n-C18:0) [periplasm]. octadecanoate (n-C18:0) diffusion extracellular to periplasm, no gene assigned.
- H+ [periplasm] + octadecanoate (n-C18:0) [periplasm] -> H+ [cytoplasm] + octadecanoate (n-C18:0) [cytoplasm]. Octadecanoate transport via proton symport, periplasmatic, no gene assigned.
- Lead [extracellular] <-> Lead [periplasm]. Lead diffusion extracellular to periplasm, no gene assigned.
- ATP [cytoplasm] + H2O [cytoplasm] + Lead [cytoplasm] -> ADP [cytoplasm] + H+ [cytoplasm] + Lead [periplasm] + phosphate [cytoplasm]. Lead (Pb+2) ABC transporter, periplasmatic, no gene assigned.
- Protoheme [extracellular] <-> Protoheme [periplasm]. Protoheme diffusion extracellular to periplasm, no gene assigned.
- ATP [cytoplasm] + H2O [cytoplasm] + Protoheme [periplasm] -> ADP [cytoplasm] + H+ [cytoplasm] + Protoheme [cytoplasm] + phosphate [cytoplasm]. Heme transport via ABC system, periplasmatic, no gene assigned.
- L-phenylalanine [extracellular] <-> L-phenylalanine [periplasm]. L-phenylalanine diffusion extracellular to periplasm, no gene assigned.
- H+ [periplasm] + L-phenylalanine [periplasm] <-> H+ [cytoplasm] + L-phenylalanine [cytoplasm]. L-phenylalanine reversible transport via proton symport, periplasmatic, no gene assigned.
- H+ [periplasm] + phosphate [periplasm] -> H+ [cytoplasm] + phosphate [cytoplasm]. PIt6b irreversible, periplasmatic, no gene assigned.
- 3 Sodium [periplasm] + phosphate [periplasm] -> 3 Sodium [cytoplasm] + phosphate [cytoplasm]. PIt7ir, periplasmatic, no gene assigned.
- phosphate [extracellular] <-> phosphate [periplasm]. hydrogenphosphate diffusion extracellular to periplasm, no gene assigned.
- (R)-Pantothenate [extracellular] <-> (R)-Pantothenate [periplasm]. (R)-Pantothenate diffusion extracellular to periplasm, no gene assigned.
- ATP [cytoplasm] + H2O [cytoplasm] + (R)-Pantothenate [periplasm] -> ADP [cytoplasm] + H+ [cytoplasm] + phosphate [cytoplasm] + (R)-Pantothenate [cytoplasm]. Pantothenate transport via ECF transporter, periplasmatic, no gene assigned.
- H+ [cytoplasm] + Propionate [cytoplasm] <-> H+ [periplasm] + Propionate [periplasm]. Propionate transport via proton symport reversible, periplasmatic, no gene assigned.
- Propionate [extracellular] <-> Propionate [periplasm]. propionate diffusion extracellular to periplasm, no gene assigned.
- H+ [cytoplasm] + Diphosphate [cytoplasm] -> H+ [periplasm] + Diphosphate [periplasm]. Diphosphate export via proton symport, periplasmatic, no gene assigned.
- Diphosphate [extracellular] <-> Diphosphate [periplasm]. Diphosphate diffusion extracellular to periplasm, no gene assigned.
- L-proline [extracellular] <-> L-proline [periplasm]. L-proline diffusion extracellular to periplasm, no gene assigned.
- H+ [periplasm] + L-proline [periplasm] <-> H+ [cytoplasm] + L-proline [cytoplasm]. L-Proline Reversible Transport via Proton Symport, periplasmatic, no gene assigned.
- Putrescine [extracellular] <-> Putrescine [periplasm]. Putrescine diffusion extracellular to periplasm, no gene assigned.
- ATP [cytoplasm] + H2O [cytoplasm] + Putrescine [periplasm] -> ADP [cytoplasm] + H+ [cytoplasm] + phosphate [cytoplasm] + Putrescine [cytoplasm]. Putrescine-ABC transport, periplasmatic (EC 3.6.3.31), no gene assigned.
- Pyridoxamine [extracellular] <-> Pyridoxamine [periplasm]. Pyridoxamine diffusion extracellular to periplasm, no gene assigned.
- ATP [cytoplasm] + H2O [cytoplasm] + Pyridoxamine [periplasm] -> ADP [cytoplasm] + H+ [cytoplasm] + phosphate [cytoplasm] + Pyridoxamine [cytoplasm]. Pyridoxamine transport via ECF transporter, periplasmatic, no gene assigned.
- Pyridoxine [extracellular] <-> Pyridoxine [periplasm]. Pyridoxine diffusion extracellular to periplasm, no gene assigned.
- ATP [cytoplasm] + H2O [cytoplasm] + Pyridoxine [periplasm] -> ADP [cytoplasm] + H+ [cytoplasm] + phosphate [cytoplasm] + Pyridoxine [cytoplasm]. Pyridoxine transport via ECF transporter, periplasmatic, no gene assigned.
- ATP [cytoplasm] + H2O [cytoplasm] + Ubiquinone-8 [periplasm] -> ADP [cytoplasm] + H+ [cytoplasm] + phosphate [cytoplasm] + Ubiquinone-8 [cytoplasm]. Ubiquinone-8 uptake via ABC transporter, periplasmatic, no gene assigned.
- Ubiquinone-8 [extracellular] <-> Ubiquinone-8 [periplasm]. Ubiquinone-8 diffusion extracellular to periplasm, no gene assigned.
- Raffinose [extracellular] <-> Raffinose [periplasm]. Raffinose diffusion extracellular to periplasm, no gene assigned.
- ATP [cytoplasm] + H2O [cytoplasm] + Raffinose [periplasm] -> ADP [cytoplasm] + H+ [cytoplasm] + phosphate [cytoplasm] + Raffinose [cytoplasm]. raffinose transport via ABC system (import), periplasmatic, no gene assigned.
- Riboflavin [extracellular] <-> Riboflavin [periplasm]. Riboflavin diffusion extracellular to periplasm, no gene assigned.
- H+ [periplasm] + Riboflavin [periplasm] <-> H+ [cytoplasm] + Riboflavin [cytoplasm]. riboflavin transport in via proton symport reversible, periplasmatic, no gene assigned.
- L-Rhamnose [extracellular] <-> L-Rhamnose [periplasm]. L-Rhamnose diffusion extracellular to periplasm, no gene assigned.
- H+ [periplasm] + L-Rhamnose [periplasm] <-> H+ [cytoplasm] + L-Rhamnose [cytoplasm]. L-rhamnose transport via proton symport, periplasmatic, no gene assigned.
- Salicin [extracellular] <-> Salicin [periplasm]. Salicin diffusion extracellular to periplasm, no gene assigned.
- Phosphoenolpyruvate [cytoplasm] + Salicin [periplasm] -> Pyruvate [cytoplasm] + Salicin 6-phosphate [cytoplasm]. salicin transport via PEP:Pyr PTS, periplasmatic, no gene assigned.
- L-serine [extracellular] <-> L-serine [periplasm]. L-serine diffusion extracellular to periplasm, no gene assigned.
- H+ [periplasm] + L-serine [periplasm] <-> H+ [cytoplasm] + L-serine [cytoplasm]. L-serine reversible transport via proton symport, periplasmatic, no gene assigned.
- sulfate [extracellular] <-> sulfate [periplasm]. sulfate diffusion extracellular to periplasm, no gene assigned.
- H+ [periplasm] + sulfate [periplasm] <-> H+ [cytoplasm] + sulfate [cytoplasm]. sulfate transport in via proton symport, periplasmatic, no gene assigned.
- Spermidine [extracellular] <-> Spermidine [periplasm]. Spermidine diffusion extracellular to periplasm, no gene assigned.
- ATP [cytoplasm] + H2O [cytoplasm] + Spermidine [periplasm] -> ADP [cytoplasm] + H+ [cytoplasm] + phosphate [cytoplasm] + Spermidine [cytoplasm]. spermidine transport via ABC system, periplasmatic (EC 3.6.3.31), no gene assigned.
- Succinate [extracellular] <-> Succinate [periplasm]. Succinate diffusion extracellular to periplasm, no gene assigned.
- H+ [periplasm] + Succinate [periplasm] <-> H+ [cytoplasm] + Succinate [cytoplasm]. succinate transport via proton symport, periplasmatic, no gene assigned.
- Sucrose [extracellular] <-> Sucrose [periplasm]. Sucrose diffusion extracellular to periplasm, no gene assigned.
- H+ [periplasm] + Sucrose [periplasm] -> H+ [cytoplasm] + Sucrose [cytoplasm]. sucrose transport in via proton symport, periplasmatic, no gene assigned.
- L-threonine [extracellular] <-> L-threonine [periplasm]. L-threonine diffusion extracellular to periplasm, no gene assigned.
- H+ [periplasm] + L-threonine [periplasm] <-> H+ [cytoplasm] + L-threonine [cytoplasm]. L-threonine reversible transport via proton symport, periplasmatic, no gene assigned.
- Thymidine [extracellular] <-> Thymidine [periplasm]. Thymidine diffusion extracellular to periplasm, no gene assigned.
- H+ [periplasm] + Thymidine [periplasm] <-> H+ [cytoplasm] + Thymidine [cytoplasm]. Thymidine Transport in via Proton Symport Reversible, periplasmatic, no gene assigned.
- L-tryptophan [extracellular] <-> L-tryptophan [periplasm]. L-tryptophan diffusion extracellular to periplasm, no gene assigned.
- H+ [periplasm] + L-tryptophan [periplasm] <-> H+ [cytoplasm] + L-tryptophan [cytoplasm]. L-tryptophan reversible transport via proton symport, periplasmatic, no gene assigned.
- thiosulfate(2-) [extracellular] <-> thiosulfate(2-) [periplasm]. thiosulfate(2-) diffusion extracellular to periplasm, no gene assigned.
- ATP [cytoplasm] + H2O [cytoplasm] + thiosulfate(2-) [periplasm] -> ADP [cytoplasm] + H+ [cytoplasm] + phosphate [cytoplasm] + thiosulfate(2-) [cytoplasm]. thiosulfate transport via ABC system, periplasmatic (EC 3.6.3.25), no gene assigned.
- tetradecanoate (n-C14:0) [extracellular] <-> tetradecanoate (n-C14:0) [periplasm]. tetradecanoate (n-C14:0) diffusion extracellular to periplasm, no gene assigned.
- H+ [periplasm] + tetradecanoate (n-C14:0) [periplasm] -> H+ [cytoplasm] + tetradecanoate (n-C14:0) [cytoplasm]. Tetradecanoate transport via proton symport, periplasmatic, no gene assigned.
- L-tyrosine [extracellular] <-> L-tyrosine [periplasm]. L-tyrosine diffusion extracellular to periplasm, no gene assigned.
- H+ [periplasm] + L-tyrosine [periplasm] <-> H+ [cytoplasm] + L-tyrosine [cytoplasm]. L-tyrosine reversible transport via proton symport, periplasmatic, no gene assigned.
- uracil [extracellular] <-> uracil [periplasm]. uracil diffusion extracellular to periplasm, no gene assigned.
- H+ [periplasm] + uracil [periplasm] -> H+ [cytoplasm] + uracil [cytoplasm]. uracil transport in via proton symport, periplasmatic, no gene assigned.
- Uridine [extracellular] <-> Uridine [periplasm]. Uridine diffusion extracellular to periplasm, no gene assigned.
- H+ [periplasm] + Uridine [periplasm] <-> H+ [cytoplasm] + Uridine [cytoplasm]. Uridine Transport in via Proton Symport Reversible, periplasmatic, no gene assigned.
- L-valine [extracellular] <-> L-valine [periplasm]. L-valine diffusion extracellular to periplasm, no gene assigned.
- H+ [periplasm] + L-valine [periplasm] <-> H+ [cytoplasm] + L-valine [cytoplasm]. L-valine reversible transport via proton symport, periplasmatic, no gene assigned.
- Xanthine [extracellular] <-> Xanthine [periplasm]. Xanthine diffusion extracellular to periplasm, no gene assigned.
- H+ [periplasm] + Xanthine [periplasm] -> H+ [cytoplasm] + Xanthine [cytoplasm]. xanthine transport in via proton symport, periplasmatic, no gene assigned.
- aldehydo-D-xylose [extracellular] <-> aldehydo-D-xylose [periplasm]. aldehydo-D-xylose diffusion extracellular to periplasm, no gene assigned.
- ATP [cytoplasm] + H2O [cytoplasm] + aldehydo-D-xylose [periplasm] -> ADP [cytoplasm] + H+ [cytoplasm] + phosphate [cytoplasm] + aldehydo-D-xylose [cytoplasm]. D-xylose transport via ABC system, periplasmatic, no gene assigned.
- aldehydo-D-xylose [periplasm] <-> aldehydo-D-xylose [cytoplasm]. D-Xylose Reversible Transport, periplasmatic, no gene assigned.
- Zinc [extracellular] <-> Zinc [periplasm]. Zinc diffusion extracellular to periplasm, no gene assigned.
- ATP [cytoplasm] + H2O [cytoplasm] + Zinc [periplasm] -> ADP [cytoplasm] + H+ [cytoplasm] + phosphate [cytoplasm] + Zinc [cytoplasm]. zinc transport via ABC system, periplasmatic (EC 3.6.3.5), no gene assigned.